One subsystem of PS (uditakankananonononono/mega27-02-virtual-cell), a genome-scale metabolic model of an organism or community that the file does not name: 9 reactions and 2 genes.
The model file names no subsystems; reactions are grouped by the subsystem or pathway that their identifiers have in BiGG, VMH, KEGG or MetaCyc, so a group may be only a fragment of its pathway.

1. ATPL arginine N phosphotransferase, EC 2.7.3.3
   L-Arginine + ATP <=> ADP + L Arginine phosphate + H+  (cytosol)

2. Arginase, EC 3.5.3.1
   L-Arginine + H2O => L Ornithine + Urea  (cytosol)
   Genes: Dsui_0671

3. 3 hydroxyisobutyryl CoA hydrolase, EC 3.1.2.4
   H2O + S 3 Hydroxyisobutyryl CoA C25H38N7O18P3S => 3-Hydroxy-2-methylpropanoate + CoA + 2 H+  (cytosol)

4. L methionine R oxide reductase  trdrd
   L methionine R oxide + Reduced thioredoxin => H2O + L-Methionine + Oxidized thioredoxin  (cytosol)

5. L methionine S oxide reductase  trdrd, EC 1.8.4.13, 1.8.4.14
   L Methionine S oxide + Reduced thioredoxin => H2O + L-Methionine + Oxidized thioredoxin  (cytosol)

6. Methylmalonate semialdehyde dehydrogenase  acylating
   CoA + S Methylmalonate semialdehyde + NAD+ => CO2 + NADH + Propanoyl-CoA  (cytosol)

7. Sulfinoalanine decarboxylase, EC 4.1.1.15, 4.1.1.29
   L-Cysteate + H+ => CO2 + Taurine  (cytosol)

8. O succinylhomoserine lyase  methanethiol, EC 4.2.99.9
   Methanethiol + O-Succinyl-L-homoserine => H+ + L-Methionine + Succinate  (cytosol)

9. Tryptophanase  L cysteine, EC 4.4.1.1, 4.4.1.28, 4.4.1.8
   L-Cysteine + H2O => Hydrogen sulfide + Ammonium + Pyruvate  (cytosol)
   Genes: Dsui_2042

Subsystem: Amino acids and related molecules